Lreu_ca (Lactobacillus_reuteri_MM41A_GEM): Amino acids and related molecules
Organism: Limosilactobacillus reuteri
11 reactions and 7 genes.
The model file names no subsystems; reactions are grouped by the subsystem or pathway that their identifiers have in BiGG, VMH, KEGG or MetaCyc, so a group may be only a fragment of its pathway.

1. Tetrahydrodipicolinate acetyltransferase (APATi), EC 2.3.1.-, 2.3.1.89
   Acetyl-CoA + H2O + 2,3,4,5-Tetrahydrodipicolinate -> Coenzyme A + N Acetyl L 2 amino 6 oxopimelate  (cytosol)
   Genes: G_MBLCLPDI_00695

2. Acetyl L L diaminopimelate aminotransferase (APTA1i)
   L-Glutamate + N Acetyl L 2 amino 6 oxopimelate -> 2-Oxoglutarate + N6 Acetyl LL 2 6 diaminopimelate  (cytosol)
   Genes: G_MBLCLPDI_00699

3. N6 acetyl LL 2 6 diaminoheptanedioate amidohydrolase (ADPDA)
   H2O + N6 Acetyl LL 2 6 diaminopimelate <-> LL-2,6-Diaminoheptanedioate + Acetate  (cytosol)
   Genes: G_MBLCLPDI_00696

4. Dihydroxy acid dehydratase  2 3 dihydroxy 3 methylpentanoate (DHAD3)
   (R)-2,3-Dihydroxy-3-methylpentanoate -> H2O + R 2 Oxo 3 methylpentanoate  (cytosol)

5. Isoleucine dehydrogenase (ILEDHr), EC 1.4.1.20, 1.4.1.9
   H2O + L-Isoleucine + Nicotinamide adenine dinucleotide <-> H+ + Nicotinamide adenine dinucleotide - reduced + Ammonium + R 2 Oxo 3 methylpentanoate  (cytosol)

6. Tryptophanase  L cysteine (TRPAS1), EC 4.4.1.1, 4.4.1.28, 4.4.1.8
   L-Cysteine + H2O -> H+ + Hydrogen sulfide + Ammonium + Pyruvate  (cytosol)
   Genes: G_MBLCLPDI_00320

7. 2 keto 4 methylthiobutyrate transamination (UNK5)
   L-Aspartate + 2-keto-4-methylthiobutyrate -> L-Methionine + Oxaloacetate  (cytosol)
   Genes: G_MBLCLPDI_00378

8. L methionine R oxide  H2O2 (METSR_R2)
   Hydrogen peroxide + L-Methionine -> H2O + L methionine R oxide  (cytosol)
   Genes: G_MBLCLPDI_00204

9. L methionine R oxide reductase  trdrd (METSR_R1)
   Reduced thioredoxin + L methionine R oxide -> H2O + L-Methionine + Oxidized thioredoxin  (cytosol)
   Genes: G_MBLCLPDI_00204

10. L methionine S oxide reductase  H2O2 (METSR_S2)
   Hydrogen peroxide + L-Methionine -> H2O + L Methionine S oxide  (cytosol)
   Genes: G_MBLCLPDI_01332

11. L methionine S oxide reductase  trdrd (METSR_S1), EC 1.8.4.13, 1.8.4.14
   Reduced thioredoxin + L Methionine S oxide -> H2O + L-Methionine + Oxidized thioredoxin  (cytosol)
   Genes: G_MBLCLPDI_01332